D-Arginine and D-ornithine metabolism in Methylophaga sp. (strain JAM7)
Subsystem of Path2Models BMID000000142709, a genome-scale metabolic model of Methylophaga sp. (strain JAM7). It holds 3 reactions and 1 gene.
The model assigns no subsystems; reactions are grouped by the KEGG pathway of their KEGG reaction, so a group may be only a fragment of its pathway. Arrows are two-way because the pipeline did not curate directions.

1. D-Arginine:2-oxoglutarate aminotransferase (MNXR15203_i), EC 2.6.1.21
   D-argininium(1+) + a 2-oxocarboxylate ⇌ 5-guanidino-2-oxopentanoate + a D-amino acid  (intracellular)
   Genes: Q7C_1170

2. D-Ornithine:2-oxoglutarate aminotransferase (MNXR15056_i), EC 2.6.1.21
   D-ornithinium(1+) + a 2-oxocarboxylate ⇌ 5-amino-2-oxopentanoic acid zwitterion + a D-amino acid  (intracellular)
   Genes: Q7C_1170

3. D-Ornithine:oxygen oxidoreductase (deaminating) (MNXR1771_i), EC 1.4.3.3
   NH4(+) + 5-amino-2-oxopentanoic acid zwitterion + hydrogen peroxide ⇌ D-ornithinium(1+) + H2O + dioxygen  (intracellular)
   Genes: Q7C_1170